MetaCyc:TCA cycle variation V (plant) in Arabidopsis thaliana
Subsystem of Model Exported from COBRA Toolbox (emilpaulitz/PCM), a genome-scale metabolic model of Arabidopsis thaliana. It holds 6 reactions and 16 genes.

reaction | equation | compartment | EC | gene rule | PMID
R00342: (S)-malate:NAD+ oxidoreductase | Nicotinamide adenine dinucleotide + Malate <-> Nicotinamide adenine dinucleotide - reduced + Oxaloacetate + H+, proton | chloroplast | 1.1.1.37 | LOC102586760 or LOC102594993 or LOC102598930 | -
R00351: acetyl-CoA:oxaloacetate C-acetyltransferase (thioester-hydrolysing) | H2O, water + [FA0705] CoA 2:0 [Acetyl coenzyme A] + Oxaloacetate -> Coenzyme A + H+, proton + Citrate | chloroplast | 2.3.3.1, 2.3.3.3, 2.3.3.5, 2.3.3.16 | lcl_NW_006239212.1_prot_XP_006359150.1_26474 or lcl_NW_006239212.1_prot_XP_015169767.1_26475 | -
R01325: citrate hydro-lyase (cis-aconitate-forming) | Citrate <-> H2O, water + cis-Aconitate | chloroplast | 4.2.1.3 | LOC102579951 or LOC102587698 or LOC102589351 or lcl_NW_006239064.1_prot_XP_006351962.1_17350 or lcl_NW_006239568.1_prot_XP_006366590.1_35710 | -
R01082: (S)-malate hydro-lyase (fumarate-forming) | Malate <-> H2O, water + Fumarate | chloroplast | 4.2.1.2 | A0A178U603 | -
R00214: (S)-malate:NAD+ oxidoreductase (decarboxylating) | Nicotinamide adenine dinucleotide + Malate -> Nicotinamide adenine dinucleotide - reduced + CO2, carbon dioxide + Pyruvate | chloroplast | 1.1.1.38, 1.1.1.39 | - | -
R08549: 2-oxoglutarate:NAD+ 2-oxidoreductase (CoA-succinylating); | Nicotinamide adenine dinucleotide + Coenzyme A + alpha-Ketoglutarate, 2-Oxoglutarate -> Nicotinamide adenine dinucleotide - reduced + CO2, carbon dioxide + Succinyl-CoA | chloroplast | 1.2.1.105 | GRMZM2G152958_T02.CDS or GRMZM2G152958_T01.CDS or GRMZM2G145595_T02.CDS or GRMZM2G145595_T01.CDS or GRMZM2G073774_T01.CDS | -